AGORA2 Salmonella enterica subsp enterica serovar Enteritidis str 648901 16 16: ROS detoxification
Organism: Salmonella enterica subsp enterica serovar Enteritidis str 648901 16 16
3 reactions and 10 genes.

- 2 H+ + 2 superoxide → Hydrogen peroxide + O2 in the cytosol. Superoxide Dismutase (EC 1.15.1.1), encoded by SEEE1616_RS43640 or (WP_000007299.1 or SEEE1616_RS26980) or (SEEE1616_RS27015 or SEEE1616_RS34745). KEGG R00275; MetaNetX MNXR104498.
- Hydrogen peroxide + Reduced thioredoxin → 2 H2O + Oxidized thioredoxin in the cytosol. hydrogen peroxide reductase (thioredoxin) (EC 1.11.1.7), encoded by SEEE1616_RS34585. MetaNetX MNXR84323.
- 2 Hydrogen peroxide → 2 H2O + O2 in the cytosol. Hydrogen-Peroxide:Hydrogen-Peroxide Oxidoreductase Ec:1.11.1.6, encoded by (WP_000019109.1 or SEEE1616_RS34290 or SEEE1616_RS27270 or WP_000488349.1) or (SEEE1616_RS27270 or WP_000488349.1 or SEEE1616_RS34290 or WP_000019109.1). MetaNetX MNXR1045.

Genes: SEEE1616_RS43640, WP_000007299.1, SEEE1616_RS26980, SEEE1616_RS27015, SEEE1616_RS34745, SEEE1616_RS34585, WP_000019109.1, SEEE1616_RS34290, SEEE1616_RS27270, WP_000488349.1